AGORA2 Staphylococcus aureus subsp aureus JH1: genome-scale metabolic model of Staphylococcus aureus subsp aureus JH1 (version 2.01)
AGORA2 reconstructs the metabolism of human-associated microbes: drafts from KBase/ModelSEED refined with the DEMETER pipeline (Heinken et al. 2023, PMID 36658342).

The model has 1408 reactions, 1171 metabolites and 831 genes. Metabolites by compartment: cytosol 1005, extracellular space 166.

Subsystems (reactions, genes):
- Transport, extracellular: 190, 146
- Exchange/demand reaction: 183, 112
- Glycerophospholipid metabolism: 160, 22
- Fatty acid synthesis: 124, 11
- Cell wall biosynthesis: 74, 32
- Nucleotide interconversion: 67, 30
- Valine, leucine, and isoleucine metabolism: 33, 26
- Glycolysis/gluconeogenesis: 33, 35
- Ubiquinone and other terpenoid-quinone biosynthesis: 24, 12
- Arginine and proline metabolism: 24, 26
- Folate metabolism: 24, 18
- Pyrimidine synthesis: 23, 14
- Pyruvate metabolism: 22, 26
- Glycine, serine, alanine, and threonine metabolism: 22, 23
- Citric acid cycle: 21, 21
- Pentose phosphate pathway: 21, 20
- Methionine and cysteine metabolism: 19, 20
- Peptide metabolism: 18, 3
- Histidine metabolism: 17, 16
- Vitamin B2 metabolism: 14, 13
- Aminosugar metabolism: 13, 16
- Reactions with no subsystem: 13, 20
- Thiamine metabolism: 12, 9
- Vitamin B12 metabolism: 11, 3
- CoA synthesis: 11, 10
- Purine synthesis: 11, 12
- Phenylalanine metabolism: 11, 11
- Purine catabolism: 10, 9
- Heme synthesis: 10, 10
- Pyrimidine catabolism: 10, 4
- NAD metabolism: 10, 8
- Galactose metabolism: 9, 6
- Tryptophan metabolism: 9, 14
- Fatty acid oxidation: 9, 8
- Lysine metabolism: 8, 8
- Alanine and aspartate metabolism: 8, 8
- Terpenoid backbone biosynthesis: 8, 5
- Drug metabolism: 7, 4
- Glutamate metabolism: 7, 8
- Glyoxylate and dicarboxylate metabolism: 7, 9
- Glutathione metabolism: 6, 4
- Urea cycle: 6, 7
- Cholesterol metabolism: 6, 5
- Fructose and mannose metabolism: 6, 6
- Propanoate metabolism: 5, 7
- Butanoate metabolism: 5, 5
- Squalene and cholesterol synthesis: 5, 5
- Starch and sucrose metabolism: 5, 3
- Unassigned: 5, 4
- Beta-alanine metabolism: 4, 3
- Nucleotide salvage pathway: 4, 4
- Biotin metabolism: 4, 5
- Pentose and glucuronate interconversions: 3, 3
- Tetrahydrobiopterin metabolism: 3, 2
- Naphthalene degradation: 3, 1
- Inositol phosphate metabolism: 3, 1
- Tyrosine metabolism: 3, 4
- ROS detoxification: 3, 8
- Polycyclic aromatic hydrocarbon degradation: 2, 1
- Vitamin B6 metabolism: 2, 3
- Aminobenzoate degradation: 2, 2
- Methane metabolism: 2, 4
- Oxidative phosphorylation: 2, 5
- tRNA Charging: 2, 2
- Nitrogen metabolism: 2, 1
- Sulfur metabolism: 2, 4
- Benzoate degradation: 1, 1
- Miscellaneous: 1, 0
- Selenoamino acid metabolism: 1, 1
- Biosynthesis of siderophore group nonribosomal peptides: 1, 1
- Lipoate metabolism: 1, 2
- Others: 1, 1